De Novo Triacylglycerol Biosynthesis TG(22:1(13Z)/24:1(15Z)/20:5(5Z,8Z,11Z,14Z,17Z)) (SMP0172421)

Organism: Rattus norvegicus
Category: Metabolite Pathway / Metabolic
Propagated by homology from SMP0023606

Summary
A triglyceride (TG, triacylglycerol, TAG, or triacylglyceride) is an ester derived from glycerol and three fatty acids. Triglycerides are the main constituents of body fat in humans and other animals, as well as vegetable fat. They are also present in the blood to enable the bidirectional transference of adipose fat and blood glucose from the liver, and are a major component of human skin oils. (Wikipedia) De novo biosynthesis of triglycerides is also known as the phosphatidic acid pathway, and it is mainly associated with the liver and adipose tissue. All membrane-localized enzymes are coloured dark green in the image. First, dihydroxyacetone phosphate (or glycerone phosphate) from glycolysis is used by the cytosolic enzyme glycerol-3-phosphate dehydrogenase [NAD(+)] to synthesize sn-glycerol 3-phosphate. Second, the mitochondrial outer membrane enzyme glycerol-3-phosphate acyltransferase esterifies an acyl-group to the sn-1 position of sn-glycerol 3-phosphate to form 1-acyl-sn-glycerol 3-phosphate (lysophosphatidic acid or LPA). The next three steps are localized to the endoplasmic reticulum membrane. The enzyme 1-acyl-sn-glycerol-3-phosphate acyltransferase converts LPA into phosphatidic acid (1,2-diacyl-sn-glycerol 3-phosphate) by esterifying an acyl-group to the sn-2 position of the glycerol backbone. Next, magnesium-dependent phosphatidate phosphatase catalyzes the conversion of phosphatidic acid into diacylglycerol. Last, the enzyme diacylglycerol O-acyltransferase synthesizes triacylglycerol from diacylglycerol and a fatty acyl-CoA.

Reactions among these elements
1. Dihydroxyacetone phosphate + NADH => Glycerol 3-phosphate + NAD; catalyst: Glycerol-3-phosphate dehydrogenase [NAD(+)], cytoplasmic
2. Erucoyl-CoA + Glycerol 3-phosphate => Coenzyme A + LysoPA(22:1(13Z)/0:0); catalyst: Glycerol-3-phosphate acyltransferase (Gpat2)
3. LysoPA(22:1(13Z)/0:0) + Nervonoyl-CoA => Coenzyme A + PA(22:1(13Z)/24:1(15Z)); catalyst: 1-Acyl-sn-glycerol-3-phosphate acyltransferase
4. PA(22:1(13Z)/24:1(15Z)) + Water => DG(22:1(13Z)/24:1(15Z)/0:0) + Phosphate; catalyst: Phosphatidate phosphatase
5. DG(22:1(13Z)/24:1(15Z)/0:0) + Eicosapentaenoyl-CoA => TG(22:1(13Z)/24:1(15Z)/20:5(5Z,8Z,11Z,14Z,17Z)) + Coenzyme A; catalyst: Diacylglycerol O-acyltransferase

Proteins
Glycerol-3-phosphate dehydrogenase [NAD(+)], cytoplasmic (Gpd1, Q5I0F4)

Metabolites
Coenzyme A; DG(22:1(13Z)/24:1(15Z)/0:0); Dihydroxyacetone phosphate; Eicosapentaenoyl-CoA; Erucoyl-CoA; Glycerol 3-phosphate; Hydrogen Ion; LysoPA(22:1(13Z)/0:0); NAD; NADH; Nervonoyl-CoA; PA(22:1(13Z)/24:1(15Z)); Phosphate; TG(22:1(13Z)/24:1(15Z)/20:5(5Z,8Z,11Z,14Z,17Z)); Water

References
PMID 15057822, PMID 22673903